A KEGG organism pathway
Organism: Caprimulgus europaeus (Eurasian nightjar)
Projected from a reference pathway through KEGG orthologs, so not all of it need apply to this organism.
Only part of this genome's gene assignments is listed here. (part 5 of 7)

[Further reactions]
  1-Methylnicotinamide <=> N1-Methyl-4-pyridone-5-carboxamide. 1-Methylnicotinamide + Oxygen + H2O <=> N1-Methyl-4-pyridone-5-carboxamide + Hydrogen peroxide + H+ (R04085, EC 1.2.3.1). Catalysed by aldehyde oxidase: LOC306723068, LOC306723070.
  1-Methylnicotinamide <=> N1-Methyl-2-pyridone-5-carboxamide. 1-Methylnicotinamide + Oxygen + H2O <=> N1-Methyl-2-pyridone-5-carboxamide + Hydrogen peroxide + H+ (R08408, EC 1.2.3.1). Catalysed by aldehyde oxidase: LOC306723068, LOC306723070.
  Nicotinate D-ribonucleotide <=> Deamino-NAD+. Deamino-NAD+ + H2O <=> AMP + Nicotinate D-ribonucleotide (R03004, EC 3.6.1.22, 3.6.1.9). Catalysed by ectonucleotide pyrophosphatase/phosphodiesterase family member 1/3: ENPP1, ENPP3; NAD+ diphosphatase: NUDT13 (306719905), NUDT12 (306731159).
  Nicotinate D-ribonucleotide <=> Nicotinate D-ribonucleoside. Nicotinate D-ribonucleotide + H2O <=> Nicotinate D-ribonucleoside + Orthophosphate (R03346, EC 3.1.3.5). Catalysed by 5'-nucleotidase: LOC306716347, NT5C2, LOC306725529, NT5M, NT5C, NT5C1A, LOC306729851.
  Nicotinate D-ribonucleotide <=> Nicotinate D-ribonucleoside. Nicotinate D-ribonucleotide + ADP <=> Nicotinate D-ribonucleoside + ATP (R03347, EC 2.7.1.173). Catalysed by nicotinamide/nicotinate riboside kinase: LOC306719392 (306719392), NMRK2 (306729551).
  NAD+ <=> Nicotinamide. NAD+ + Histone N6-acetyl-L-lysine + H2O <=> Nicotinamide + Histone-L-lysine + O-Acetyl-ADP-ribose + H+ (R10633, EC 2.3.1.286). Catalysed by NAD-dependent protein deacetylase sirtuin 5: SIRT5 (306716711).
  NAD+ <=> Nicotinamide. NAD+ + Protein N6-acetyl-L-lysine + H2O <=> Nicotinamide + Protein lysine + O-Acetyl-ADP-ribose + H+ (R10634, EC 2.3.1.286). Catalysed by NAD-dependent protein deacetylase sirtuin 5: SIRT5.
  NAD+ <=> NADP+. NADPH + NAD+ + H+ <=> NADP+ + NADH + H+ (R13176, EC 7.1.1.1). Catalysed by proton-translocating NAD(P)+ transhydrogenase: NNT (306731824).
  dGDP <=> dGTP. dGTP + Pyruvate <=> dGDP + Phosphoenolpyruvate (R01858, EC 2.7.1.40). Catalysed by pyruvate kinase: PKM.
  dCDP <=> dCMP. ATP + dCMP <=> ADP + dCDP (R01665, EC 2.7.4.14). Catalysed by UMP-CMP kinase: CMPK1.
  Links Enzyme N6-(lipoyl)lysine + 4-Methyl-2-oxopentanoate and [Dihydrolipoyllysine-residue (2-methylpropanoyl)transferase] S-(3-methylbutanoyl)dihydrolipoyllysine. 4-Methyl-2-oxopentanoate + Enzyme N6-(lipoyl)lysine <=> [Dihydrolipoyllysine-residue (2-methylpropanoyl)transferase] S-(3-methylbutanoyl)dihydrolipoyllysine + CO2 (R01702, EC 1.2.4.4). Catalysed by 2-oxoisovalerate dehydrogenase E1 component subunit alpha: BCKDHA.
  L-Arginine <=> N(omega)-Hydroxyarginine. L-Arginine + Oxygen + NADPH + H+ <=> N(omega)-Hydroxyarginine + NADP+ + H2O (R00558, EC 1.14.13.39). Catalysed by nitric-oxide synthase, brain: NOS1 (306726809); nitric-oxide synthase, inducible: NOS2 (306727327).
  N(omega)-Hydroxyarginine <=> Nitric oxide. NADPH + 2 N(omega)-Hydroxyarginine + 2 Oxygen + H+ <=> NADP+ + 2 Nitric oxide + 2 L-Citrulline + 2 H2O (R00111, EC 1.14.13.39). Catalysed by nitric-oxide synthase, brain: NOS1; nitric-oxide synthase, inducible: NOS2.
  4-Guanidinobutanoate <=> 4-Aminobutanoate. L-Arginine + 4-Aminobutanoate <=> L-Ornithine + 4-Guanidinobutanoate (R01989, EC 2.1.4.1). Catalysed by glycine amidinotransferase: GATM.
  4-Aminobutanoate <=> Homocarnosine. Homocarnosine + H2O <=> 4-Aminobutanoate + L-Histidine (R01992, EC 3.4.13.20). Catalysed by beta-Ala-His dipeptidase: CNDP1.
  D-Arginine <=> 5-Guanidino-2-oxopentanoate. D-Arginine + H2O + Oxygen <=> 5-Guanidino-2-oxopentanoate + Ammonia + Hydrogen peroxide (R02923, EC 1.4.3.3). Catalysed by D-amino-acid oxidase: DAO.
  L-Citrulline <=> L-Arginine. 2 L-Arginine + 4 Oxygen + 3 NADPH + 3 H+ <=> 2 Nitric oxide + 2 L-Citrulline + 3 NADP+ + 4 H2O (R00557, EC 1.14.13.39). Catalysed by nitric-oxide synthase, brain: NOS1; nitric-oxide synthase, inducible: NOS2.
  Pyridoxamine phosphate <=> Pyridoxamine. Pyridoxamine + Orthophosphate <=> Pyridoxamine phosphate + H2O (R02494, EC 3.1.3.74). Catalysed by pyridoxal phosphate phosphatase PHOSPHO2: PHOSPHO2.
  D-Gluconic acid <=> D-Glucono-1,5-lactone. D-Glucono-1,5-lactone + H2O <=> D-Gluconic acid (R01519, EC 3.1.1.17). Catalysed by gluconolactonase: LOC306716618, LOC306724632.
  D-Gluconic acid <=> 6-Phospho-D-gluconate. ATP + D-Gluconic acid <=> ADP + 6-Phospho-D-gluconate (R01737, EC 2.7.1.12). Catalysed by gluconokinase: IDNK (306731834).
  Pregnenolone <=> 3beta-Hydroxypregn-5-en-20-one sulfate. Pregnenolone + Sulfate <=> 3beta-Hydroxypregn-5-en-20-one sulfate + H2O (R08942, EC 3.1.6.2). Catalysed by steryl-sulfatase: STS.
  Pregnenolone <=> 3beta-Hydroxypregn-5-en-20-one sulfate. Pregnenolone + 3'-Phosphoadenylyl sulfate <=> 3beta-Hydroxypregn-5-en-20-one sulfate + Adenosine 3',5'-bisphosphate (R08978, EC 2.8.2.2). Catalysed by alcohol sulfotransferase: SULT2B1.
  Androstenedione <=> 5alpha-Androstane-3,17-dione. 5alpha-Androstane-3,17-dione + NADP+ <=> Androstenedione + NADPH + H+ (R10242, EC 1.3.1.22). Catalysed by 3-oxo-5-alpha-steroid 4-dehydrogenase 2: SRD5A2; 3-oxo-5-alpha-steroid 4-dehydrogenase 3 / polyprenol reductase: SRD5A3.
  Dehydroepiandrosterone <=> Dehydroepiandrosterone sulfate. Dehydroepiandrosterone sulfate + H2O <=> Dehydroepiandrosterone + Sulfate (R03404, EC 3.1.6.2). Catalysed by steryl-sulfatase: STS.
  Dehydroepiandrosterone <=> Dehydroepiandrosterone sulfate. 3'-Phosphoadenylyl sulfate + Dehydroepiandrosterone <=> Adenosine 3',5'-bisphosphate + Dehydroepiandrosterone sulfate (R03405, EC 2.8.2.2). Catalysed by alcohol sulfotransferase: SULT2B1.
  Estrone <=> Estradiol-17beta. Estradiol-17beta + NAD+ <=> Estrone + NADH + H+ (R02352, EC 1.1.1.62). Catalysed by 17beta-estradiol 17-dehydrogenase: HSD17B1 (306729060); 17beta-estradiol 17-dehydrogenase / very-long-chain 3-oxoacyl-CoA reductase: HSD17B12 (306722594); 17beta-estradiol 17-dehydrogenase / 3alpha(17beta)-hydroxysteroid dehydrogenase (NAD+): HSD17B2.
  Estriol <=> 16alpha-Hydroxyestrone. Estriol + NAD+ <=> 16alpha-Hydroxyestrone + NADH + H+ (R04681, EC 1.1.1.62). Catalysed by 17beta-estradiol 17-dehydrogenase: HSD17B1; 17beta-estradiol 17-dehydrogenase / very-long-chain 3-oxoacyl-CoA reductase: HSD17B12; 17beta-estradiol 17-dehydrogenase / 3alpha(17beta)-hydroxysteroid dehydrogenase (NAD+): HSD17B2.
  Estriol <=> 16alpha-Hydroxyestrone. Estriol + NADP+ <=> 16alpha-Hydroxyestrone + NADPH + H+ (R04682, EC 1.1.1.62). Catalysed by 17beta-estradiol 17-dehydrogenase: HSD17B1; 17beta-estradiol 17-dehydrogenase / very-long-chain 3-oxoacyl-CoA reductase: HSD17B12; 17beta-estradiol 17-dehydrogenase / 3alpha(17beta)-hydroxysteroid dehydrogenase (NAD+): HSD17B2.
  Estrone <=> Estradiol-17beta. Estradiol-17beta + NADP+ <=> Estrone + NADPH + H+ (R02353, EC 1.1.1.62). Catalysed by 17beta-estradiol 17-dehydrogenase: HSD17B1; 17beta-estradiol 17-dehydrogenase / very-long-chain 3-oxoacyl-CoA reductase: HSD17B12; 17beta-estradiol 17-dehydrogenase / 3alpha(17beta)-hydroxysteroid dehydrogenase (NAD+): HSD17B2.
  Estrone <=> 16alpha-Hydroxyestrone. Estrone + H+ + Oxygen + NADPH <=> 16alpha-Hydroxyestrone + NADP+ + H2O (R02356, EC 1.14.14.1). Catalysed by cytochrome P450 family 3 subfamily A: LOC306726031.
  Thymidine <=> dTMP. ATP + Thymidine <=> ADP + dTMP (R01567, EC 2.7.1.21). Catalysed by thymidine kinase: TK2 (306724370), TK1 (306727006).
  dTMP <=> dTDP. dTDP + H2O <=> dTMP + Orthophosphate (R02092, EC 3.6.1.5). Catalysed by apyrase: ENTPD1, ENTPD3, ENTPD8, LOC306727789, LOC306727980.
  dTDP <=> dTTP. dTTP + H2O <=> dTDP + Orthophosphate (R02095, EC 3.6.1.5). Catalysed by apyrase: ENTPD1, ENTPD3, ENTPD8, LOC306727789, LOC306727980.
  dTTP <=> dTMP. dTTP + H2O <=> dTMP + Diphosphate (R11323, EC 3.6.1.9). Catalysed by ectonucleotide pyrophosphatase/phosphodiesterase family member 1/3: ENPP1, ENPP3.
  Thymidine <=> dTMP. dTMP + H2O <=> Thymidine + Orthophosphate (R01569, EC 3.1.3.5, 3.1.3.89). Catalysed by 5'-nucleotidase: LOC306716347, NT5C2, LOC306725529, NT5M, NT5C, NT5C1A, LOC306729851; 5'-deoxynucleotidase: HDDC2.
  (GalNAc)1 (GlcNAc)1 (Ser/Thr)1 <=> (Gal)1 (GalNAc)1 (GlcNAc)1 (Ser/Thr)1. UDP-D-galactose + G00031 <=> UDP + G00032 (R07628, EC 2.4.1.-). Catalysed by beta-1,4-galactosyltransferase 5: B4GALT5.
  Biotin <=> Biotinyl-5'-AMP. ATP + Biotin <=> Diphosphate + Biotinyl-5'-AMP (R01074, EC 6.3.4.10, 6.3.4.11, 6.3.4.15, 6.3.4.9). Catalysed by biotin---protein ligase: HLCS (306725164).
  Biotinyl-5'-AMP <=> Holo-[carboxylase]. Biotinyl-5'-AMP + Apo-[carboxylase] <=> AMP + Holo-[carboxylase] (R05145, EC 6.3.4.10, 6.3.4.11, 6.3.4.15, 6.3.4.9). Catalysed by biotin---protein ligase: HLCS.
  HCO3- <=> CO2. HCO3- + H+ <=> CO2 + H2O (R10092, EC 4.2.1.1). Catalysed by carbonic anhydrase: CA7 (306724668).
  Maltose <=> D-Glucose. Maltose + H2O <=> 2 D-Glucose (R00028, EC 3.2.1.20). Catalysed by lysosomal alpha-glucosidase: LOC306725929, GAA.
  6-Pyruvoyltetrahydropterin <=> 6-Lactoyl-5,6,7,8-tetrahydropterin. 6-Lactoyl-5,6,7,8-tetrahydropterin + NADP+ <=> 6-Pyruvoyltetrahydropterin + NADPH + H+ (R04285, EC 1.1.1.184, 1.1.1.21). Catalysed by aldehyde reductase: LOC306718482, LOC306718623; carbonyl reductase 1: LOC306724424 (306724424).
  6-Lactoyl-5,6,7,8-tetrahydropterin <=> Tetrahydrobiopterin. Tetrahydrobiopterin + NADP+ <=> 6-Lactoyl-5,6,7,8-tetrahydropterin + NADPH + H+ (R01813, EC 1.1.1.153). Catalysed by sepiapterin reductase: SPR.
  Tetrahydrobiopterin <=> Dihydrobiopterin. Dihydrobiopterin + NADH + H+ <=> Tetrahydrobiopterin + NAD+ (R01793, EC 1.5.1.34). Catalysed by dihydropteridine reductase: QDPR (306717854).
  7,8-Dihydrobiopterin <=> Sepiapterin. 7,8-Dihydrobiopterin + NADP+ <=> Sepiapterin + NADPH + H+ (R02975, EC 1.1.1.153, 1.1.1.184). Catalysed by sepiapterin reductase: SPR; carbonyl reductase 1: LOC306724424.
  Tetrahydrobiopterin <=> Dihydrobiopterin. Dihydrobiopterin + NADPH + H+ <=> Tetrahydrobiopterin + NADP+ (R01794, EC 1.5.1.34). Catalysed by dihydropteridine reductase: QDPR.
  Tetrahydrobiopterin <=> 4a-Hydroxytetrahydrobiopterin. L-Tyrosine + Tetrahydrobiopterin + Oxygen <=> 3,4-Dihydroxy-L-phenylalanine + 4a-Hydroxytetrahydrobiopterin (R07212, EC 1.14.16.2). Catalysed by tyrosine 3-monooxygenase: LOC306718713, TH.
  Tetrahydrobiopterin <=> 6-(1'-Hydroxy-2'-oxopropyl)-tetrahydropterin. Tetrahydrobiopterin + NADP+ <=> 6-(1'-Hydroxy-2'-oxopropyl)-tetrahydropterin + NADPH + H+ (R11764, EC 1.1.1.21). Catalysed by aldehyde reductase: LOC306718482, LOC306718623.
  6-(1'-Hydroxy-2'-oxopropyl)-tetrahydropterin <=> 6-Pyruvoyltetrahydropterin. 6-(1'-Hydroxy-2'-oxopropyl)-tetrahydropterin + NADP+ <=> 6-Pyruvoyltetrahydropterin + NADPH + H+ (R11763, EC 1.1.1.153). Catalysed by sepiapterin reductase: SPR.
  Tetrahydrobiopterin <=> 7,8-Dihydrobiopterin. Tetrahydrobiopterin + NADP+ <=> 7,8-Dihydrobiopterin + NADPH + H+ (R11765, EC 1.5.1.3). Catalysed by dihydrofolate reductase: DHFR.
  Very-long-chain acyl-CoA <=> Very-long-chain trans-2,3-dehydroacyl-CoA. Very-long-chain acyl-CoA + NADP+ <=> Very-long-chain trans-2,3-dehydroacyl-CoA + NADPH + H+ (R10828, EC 1.3.1.93). Catalysed by very-long-chain enoyl-CoA reductase: LOC306723291 (306723291), TECR (306730842).
  Sphinganine <=> Sphinganine 1-phosphate. ATP + Sphinganine <=> ADP + Sphinganine 1-phosphate (R02976, EC 2.7.1.91). Catalysed by sphingosine kinase: SPHK1.
  Sphinganine <=> Dihydroceramide. Dihydroceramide + H2O <=> Fatty acid + Sphinganine (R06518, EC 3.5.1.23). Catalysed by dihydroceramidase: ACER3 (306721574); acid ceramidase: ASAH1.
  Sphinganine <=> Sphinganine 1-phosphate. Sphinganine 1-phosphate + H2O <=> Sphinganine + Orthophosphate (R06520, EC 3.1.3.4). Catalysed by phospholipid phosphatase: PLPP3, PLPP2, PLPP1; sphingosine-1-phosphate phosphatase 1: SGPP1 (306722074).
  Phytosphingosine <=> Phytoceramide. Phytoceramide + H2O <=> Fatty acid + Phytosphingosine (R06528, EC 3.5.1.23). Catalysed by acid ceramidase: ASAH1.
  N-Acylsphingosine <=> Ceramide 1-phosphate. ATP + N-Acylsphingosine <=> ADP + Ceramide 1-phosphate (R01495, EC 2.7.1.138). Catalysed by ceramide kinase: CERK (306718893).
  N-Acylsphingosine <=> Sphingosine. Acyl-CoA + Sphingosine <=> CoA + N-Acylsphingosine (R01496, EC 2.3.1.297, 2.3.1.298). Catalysed by very-long-chain ceramide synthase / ultra-long-chain ceramide synthase: CERS3.
  Sphingosine <=> Sphingosine 1-phosphate. Sphingosine 1-phosphate + H2O <=> Sphingosine + Orthophosphate (R06521, EC 3.1.3.4). Catalysed by phospholipid phosphatase: PLPP3, PLPP2, PLPP1; sphingosine-1-phosphate phosphatase 1: SGPP1.
  Sphingosine <=> Psychosine. Psychosine + H2O <=> D-Galactose + Sphingosine (R13179, EC 3.2.1.46). Catalysed by galactosylceramidase: GALC (306722466).
  N-Acylsphingosine <=> Glucosylceramide. Glucosylceramide + H2O <=> D-Glucose + N-Acylsphingosine (R01498, EC 3.2.1.45). Catalysed by non-lysosomal glucosylceramidase: GBA2 (306731607).
  N-Acylsphingosine <=> Sphingomyelin. Sphingomyelin + H2O <=> N-Acylsphingosine + Choline phosphate (R02541, EC 3.1.4.12). Catalysed by sphingomyelin phosphodiesterase: SMPD1 (306732033); sphingomyelin phosphodiesterase 2: SMPD2 (306729257); sphingomyelin phosphodiesterase 3: SMPD3 (306724489).
  N-Acylsphingosine <=> Galactosylceramide. Galactosylceramide + H2O <=> D-Galactose + N-Acylsphingosine (R03617, EC 3.2.1.46). Catalysed by galactosylceramidase: GALC.
  Galactosylceramide <=> GM4. Galactosylceramide + N-Acetylneuraminate <=> GM4 + H2O (R04018, EC 3.2.1.18). Catalysed by sialidase-2/3/4: NEU2 (306721423), NEU4 (306721427).
  Galactosylceramide <=> Sulfatide. Sulfatide + H2O <=> Galactosylceramide + Sulfate (R04856, EC 3.1.6.8). Catalysed by arylsulfatase A: ARSA (306719001).
  N-Acylsphingosine <=> Ceramide 1-phosphate. Ceramide 1-phosphate + H2O <=> N-Acylsphingosine + Orthophosphate (R06522, EC 3.1.3.4). Catalysed by phospholipid phosphatase: PLPP3, PLPP2, PLPP1; sphingosine-1-phosphate phosphatase 1: SGPP1.
  N-Acylsphingosine <=> Sphingomyelin. N-Acylsphingosine + Phosphatidylcholine <=> Sphingomyelin + 1,2-Diacyl-sn-glycerol (R08969, EC 2.7.8.27). Catalysed by sphingomyelin synthase / ceramide phosphoethanolamine synthase / phosphatidylethanolamine phospholipase C: SGMS2 (306718059), SGMS1 (306719501).
  S-(Hydroxymethyl)glutathione <=> S-Formylglutathione. S-(Hydroxymethyl)glutathione + NAD+ <=> S-Formylglutathione + NADH + H+ (R06983, EC 1.1.1.284). Catalysed by S-(hydroxymethyl)glutathione dehydrogenase / alcohol dehydrogenase: LOC306717736.
  (GalNAc)2 (GlcA)1 (S)2 <=> DWA-2. G12336 + H2O <=> DWA-2 + N-Acetylgalactosamine 4-sulfate (R07825, EC 3.2.1.35). Catalysed by hyaluronoglucosaminidase: LOC306718279, LOC306718867.
  Molybdoenzyme molybdenum cofactor <=> Thio-molybdenum cofactor. Molybdoenzyme molybdenum cofactor + L-Cysteine + Reduced acceptor + H+ <=> Thio-molybdenum cofactor + L-Alanine + H2O + Acceptor (R11583, EC 2.8.1.9). Catalysed by molybdenum cofactor sulfurtransferase: MOCOS (306717197).
  Dopamine <=> 3-Methoxytyramine. S-Adenosyl-L-methionine + Dopamine <=> S-Adenosyl-L-homocysteine + 3-Methoxytyramine (R04301, EC 2.1.1.6). Catalysed by catechol O-methyltransferase: LOC306726192 (306726192), COMT (306726622).
  Homovanillate <=> 3,4-Dihydroxyphenylacetate. S-Adenosyl-L-methionine + 3,4-Dihydroxyphenylacetate <=> S-Adenosyl-L-homocysteine + Homovanillate (R03304, EC 2.1.1.6). Catalysed by catechol O-methyltransferase: LOC306726192, COMT.
  gamma-L-Glutamyl-L-cysteine <=> 5-Oxoproline + L-Cysteine (R02743, EC 4.3.2.9). Catalysed by gamma-glutamylcyclotransferase: GGCT (306720827).
  Propanoate <=> Propanoyl-CoA. ATP + Propanoate + CoA <=> AMP + Diphosphate + Propanoyl-CoA (R00925, EC 6.2.1.1, 6.2.1.17). Catalysed by acetyl-CoA synthetase: LOC306722094, ACSS2, ACSS1; propionyl-CoA synthetase: ACSS3 (306719142).
  D-Tagatose 6-phosphate <=> D-Tagatose 1,6-bisphosphate. D-Tagatose 6-phosphate + ATP <=> D-Tagatose 1,6-bisphosphate + ADP (R03236, EC 2.7.1.11). Catalysed by 6-phosphofructokinase 1: PFKP, PFKL, PFKM.
  D-Tagatose 6-phosphate <=> D-Tagatose 1,6-bisphosphate. CTP + D-Tagatose 6-phosphate <=> CDP + D-Tagatose 1,6-bisphosphate (R03237, EC 2.7.1.11). Catalysed by 6-phosphofructokinase 1: PFKP, PFKL, PFKM.
  D-Tagatose 6-phosphate <=> D-Tagatose 1,6-bisphosphate. UTP + D-Tagatose 6-phosphate <=> UDP + D-Tagatose 1,6-bisphosphate (R03238, EC 2.7.1.11). Catalysed by 6-phosphofructokinase 1: PFKP, PFKL, PFKM.
  D-Tagatose 6-phosphate <=> D-Tagatose 1,6-bisphosphate. ITP + D-Tagatose 6-phosphate <=> IDP + D-Tagatose 1,6-bisphosphate (R03239, EC 2.7.1.11). Catalysed by 6-phosphofructokinase 1: PFKP, PFKL, PFKM.
  D-myo-Inositol 1,4,5-trisphosphate <=> 1D-myo-Inositol 1,4-bisphosphate. D-myo-Inositol 1,4,5-trisphosphate + H2O <=> 1D-myo-Inositol 1,4-bisphosphate + Orthophosphate (R03394, EC 3.1.3.56). Catalysed by inositol polyphosphate 5-phosphatase INPP5J/K: INPP5J.
  myo-Inositol 4-phosphate <=> myo-Inositol. myo-Inositol 4-phosphate + H2O <=> myo-Inositol + Orthophosphate (R01186, EC 3.1.3.25). Catalysed by myo-inositol-1(or 4)-monophosphatase: IMPA2, IMPA1.
  D-myo-Inositol 1,4,5-trisphosphate <=> 1D-myo-Inositol 1,3,4,5-tetrakisphosphate. 1D-myo-Inositol 1,3,4,5-tetrakisphosphate + H2O <=> D-myo-Inositol 1,4,5-trisphosphate + Orthophosphate (R03434, EC 3.1.3.62). Catalysed by multiple inositol-polyphosphate phosphatase / 2,3-bisphosphoglycerate 3-phosphatase: MINPP1.
  1D-myo-Inositol 1,3,4,5-tetrakisphosphate <=> 1D-myo-Inositol 1,3,4-trisphosphate. ATP + 1D-myo-Inositol 1,3,4-trisphosphate <=> ADP + 1D-myo-Inositol 1,3,4,5-tetrakisphosphate (R03428, EC 2.7.1.159). Catalysed by inositol-1,3,4-trisphosphate 5/6-kinase / inositol-tetrakisphosphate 1-kinase: ITPK1.
  D-myo-Inositol 1,4,5-trisphosphate <=> 1D-myo-Inositol 1,4,5,6-tetrakisphosphate. ATP + D-myo-Inositol 1,4,5-trisphosphate <=> ADP + 1D-myo-Inositol 1,4,5,6-tetrakisphosphate (R05800, EC 2.7.1.151). Catalysed by inositol-polyphosphate multikinase: IPMK.
  1D-myo-Inositol 1,4,5,6-tetrakisphosphate <=> 1D-myo-Inositol 1,3,4,5,6-pentakisphosphate. ATP + 1D-myo-Inositol 1,4,5,6-tetrakisphosphate <=> ADP + 1D-myo-Inositol 1,3,4,5,6-pentakisphosphate (R05801, EC 2.7.1.151). Catalysed by inositol-polyphosphate multikinase: IPMK.
  4-Aminobutyraldehyde <=> 4-Aminobutanoate. 4-Aminobutyraldehyde + NADP+ + H2O <=> 4-Aminobutanoate + NADPH + H+ (R01986, EC 1.2.1.3). Catalysed by aldehyde dehydrogenase family 9 member A1: ALDH9A1.
  4-Aminobutyraldehyde <=> 4-Aminobutanoate. 4-Aminobutyraldehyde + NAD+ + H2O <=> 4-Aminobutanoate + NADH + H+ (R02549, EC 1.2.1.3). Catalysed by aldehyde dehydrogenase family 9 member A1: ALDH9A1.
  L-Adrenaline <=> L-Metanephrine. S-Adenosyl-L-methionine + L-Adrenaline <=> S-Adenosyl-L-homocysteine + L-Metanephrine (R02920, EC 2.1.1.6). Catalysed by catechol O-methyltransferase: LOC306726192, COMT.
  3,4-Dihydroxymandelaldehyde <=> 3,4-Dihydroxyphenylethyleneglycol. 3,4-Dihydroxyphenylethyleneglycol + NAD+ <=> 3,4-Dihydroxymandelaldehyde + NADH + H+ (R04880, EC 1.1.1.1). Catalysed by S-(hydroxymethyl)glutathione dehydrogenase / alcohol dehydrogenase: LOC306717736.
  3,4-Dihydroxyphenylethyleneglycol <=> 3-Methoxy-4-hydroxyphenylethyleneglycol. S-Adenosyl-L-methionine + 3,4-Dihydroxyphenylethyleneglycol <=> S-Adenosyl-L-homocysteine + 3-Methoxy-4-hydroxyphenylethyleneglycol (R04881, EC 2.1.1.6). Catalysed by catechol O-methyltransferase: LOC306726192, COMT.
  3,4-Dihydroxymandelate <=> 3-Methoxy-4-hydroxymandelate. S-Adenosyl-L-methionine + 3,4-Dihydroxymandelate <=> S-Adenosyl-L-homocysteine + 3-Methoxy-4-hydroxymandelate (R04887, EC 2.1.1.6). Catalysed by catechol O-methyltransferase: LOC306726192, COMT.
  L-Noradrenaline <=> L-Normetanephrine. S-Adenosyl-L-methionine + L-Noradrenaline <=> S-Adenosyl-L-homocysteine + L-Normetanephrine (R02534, EC 2.1.1.6). Catalysed by catechol O-methyltransferase: LOC306726192, COMT.
  3'-Phosphoadenylyl sulfate <=> Adenylyl sulfate. 3'-Phosphoadenylyl sulfate + H2O <=> Adenylyl sulfate + Orthophosphate (R00508, EC 3.1.3.7). Catalysed by 3'(2'), 5'-bisphosphate nucleotidase: BPNT1 (306730206); Golgi-resident PAP phosphatase: BPNT2 (306717022).
  D-Galactose <=> Galactitol. D-Galactose + NADH + H+ <=> Galactitol + NAD+ (R01093, EC 1.1.1.21). Catalysed by aldehyde reductase: LOC306718482, LOC306718623.
  D-Galactose <=> Galactitol. D-Galactose + NADPH + H+ <=> Galactitol + NADP+ (R01095, EC 1.1.1.21). Catalysed by aldehyde reductase: LOC306718482, LOC306718623.
  UDP-alpha-D-galactose <=> Lactose. UDP-alpha-D-galactose + D-Glucose <=> UDP + Lactose (R00503, EC 2.4.1.22). Catalysed by beta-1,4-galactosyltransferase 1: B4GALT1; beta-1,4-galactosyltransferase 2: B4GALT2.
  Lactose <=> alpha-D-Glucose + D-Galactose. Lactose + H2O <=> alpha-D-Glucose + D-Galactose (R01678, EC 3.2.1.108, 3.2.1.23). Catalysed by lactase-phlorizin hydrolase: LCT (306722919); beta-galactosidase: GLB1.
  Raffinose <=> Sucrose. Raffinose + H2O <=> D-Galactose + Sucrose (R01103, EC 3.2.1.22). Catalysed by alpha-galactosidase: GLA (306724997).
  Melibiose <=> D-Glucose. Melibiose + H2O <=> D-Galactose + D-Glucose (R01101, EC 3.2.1.22). Catalysed by alpha-galactosidase: GLA.
  D-Gal alpha 1->6D-Gal alpha 1->6D-Glucose <=> D-Galactose. D-Gal alpha 1->6D-Gal alpha 1->6D-Glucose + H2O <=> D-Galactose + Melibiose (R05549, EC 3.2.1.22). Catalysed by alpha-galactosidase: GLA.
  Raffinose <=> Stachyose. Stachyose + H2O <=> Raffinose + D-Galactose (R03634, EC 3.2.1.22). Catalysed by alpha-galactosidase: GLA.
  sn-Glycerol 3-phosphate <=> Glycerone phosphate. sn-Glycerol 3-phosphate + NAD+ <=> Glycerone phosphate + NADH + H+ (R00842, EC 1.1.1.8). Catalysed by glycerol-3-phosphate dehydrogenase (NAD+): GPD1L (306720779), LOC306722798 (306722798).
  1-Organyl-2-lyso-sn-glycero-3-phosphocholine <=> 1-Radyl-2-acyl-sn-glycero-3-phosphocholine. 1-Radyl-2-acyl-sn-glycero-3-phosphocholine + H2O <=> 1-Organyl-2-lyso-sn-glycero-3-phosphocholine + Carboxylate (R07387, EC 3.1.1.4). Catalysed by secretory phospholipase A2: PLA2G12A, PLA2G12B, LOC306721459, PLA2G10, PLA2G1B, PLA2G3, LOC306728110, LOC306728145; phospholipase B1, membrane-associated: PLB1; cytosolic phospholipase A2: LOC306722052, LOC306722275, PLA2G4F, LOC306722524, LOC306722525, LOC306722526, LOC306722562, PLA2G4A.
  2-Acetyl-1-alkyl-sn-glycero-3-phosphocholine <=> 1-Organyl-2-lyso-sn-glycero-3-phosphocholine. 2-Acetyl-1-alkyl-sn-glycero-3-phosphocholine + H2O <=> 1-Organyl-2-lyso-sn-glycero-3-phosphocholine + Acetate (R04452, EC 3.1.1.47). Catalysed by platelet-activating factor acetylhydrolase IB subunit beta/gamma: PAFAH1B2 (306728699).
  1,2-Diacyl-sn-glycerol <=> Phosphatidate. ATP + 1,2-Diacyl-sn-glycerol <=> ADP + Phosphatidate (R02240, EC 2.7.1.107). Catalysed by diacylglycerol kinase (ATP): DGKI (306718950), DGKB (306720515), DGKD (306721099), LOC306721971 (306721971), DGKZ (306722591), DGKK (306724860), DGKE (306727184), DGKA (306730563), DGKQ (306731442), DGKH (306732589).
  N-Acetyl-D-glucosamine 6-phosphate <=> D-Glucosamine 6-phosphate. N-Acetyl-D-glucosamine 6-phosphate + H2O <=> D-Glucosamine 6-phosphate + Acetate (R02059, EC 3.5.1.25). Catalysed by N-acetylglucosamine-6-phosphate deacetylase: AMDHD2 (306725645).
  cis-4-Hydroxy-D-proline <=> 1-Pyrroline-4-hydroxy-2-carboxylate. cis-4-Hydroxy-D-proline + Oxygen <=> 1-Pyrroline-4-hydroxy-2-carboxylate + Hydrogen peroxide (R04221, EC 1.4.3.3). Catalysed by D-amino-acid oxidase: DAO.
  3-(Methylthio)propanoate <=> 1,2-Dihydroxy-5-(methylthio)pent-1-en-3-one. 1,2-Dihydroxy-5-(methylthio)pent-1-en-3-one + Oxygen <=> 3-(Methylthio)propanoate + Formate + CO (R07363, EC 1.13.11.53). Catalysed by 1,2-dihydroxy-3-keto-5-methylthiopentene dioxygenase: ADI1.
  Ethylene oxide <=> Ethylene glycol. Ethylene oxide + H2O <=> Ethylene glycol (R05842, EC 3.3.2.10). Catalysed by soluble epoxide hydrolase / lipid-phosphate phosphatase: EPHX2 (306732197).
  Phytic acid <=> 1-Diphosinositol pentakisphosphate. ATP + Phytic acid <=> ADP + 1-Diphosinositol pentakisphosphate (R05799, EC 2.7.4.24). Catalysed by inositol-hexakisphosphate/diphosphoinositol-pentakisphosphate 1-kinase: PPIP5K1 (306719816), PPIP5K2 (306731525).
  5-PP-InsP5 <=> 1D-myo-Inositol 1,5-bis(diphosphate) 2,3,4,6-tetrakisphosphate. ATP + 5-PP-InsP5 <=> ADP + 1D-myo-Inositol 1,5-bis(diphosphate) 2,3,4,6-tetrakisphosphate (R08964, EC 2.7.4.24). Catalysed by inositol-hexakisphosphate/diphosphoinositol-pentakisphosphate 1-kinase: PPIP5K1, PPIP5K2.
  Calcidiol <=> Secalciferol. Calcidiol + 2 Reduced adrenal ferredoxin + 2 H+ + Oxygen <=> Secalciferol + 2 Oxidized adrenal ferredoxin + H2O (R09516, EC 1.14.15.16). Catalysed by vitamin D3 24-hydroxylase: CYP24A1 (306726453).
  Calcitriol <=> Calcitetrol. Calcitriol + 2 Reduced adrenal ferredoxin + 2 H+ + Oxygen <=> Calcitetrol + 2 Oxidized adrenal ferredoxin + H2O (R09515, EC 1.14.15.16). Catalysed by vitamin D3 24-hydroxylase: CYP24A1.
  1-Acylglycerol <=> 1,2-Diacyl-sn-glycerol. Acyl-CoA + 1-Acylglycerol <=> CoA + 1,2-Diacyl-sn-glycerol (R03755, EC 2.3.1.22). Catalysed by 2-acylglycerol O-acyltransferase 2: MOGAT2 (306721056); 2-acylglycerol O-acyltransferase 1: MOGAT1 (306721270).
  1-Acylglycerol <=> 1,2-Diacyl-sn-glycerol. 2,3-Dehydroacyl-CoA + 1-Acylglycerol <=> CoA + 1,2-Diacyl-sn-glycerol (R03756, EC 2.3.1.22). Catalysed by 2-acylglycerol O-acyltransferase 2: MOGAT2; 2-acylglycerol O-acyltransferase 1: MOGAT1.
  Lactosylceramide <=> Globotriaosylceramide. H2O + Globotriaosylceramide <=> D-Galactose + Lactosylceramide (R05961, EC 3.2.1.22). Catalysed by alpha-galactosidase: GLA.
  GD1a <=> GT1a. CMP-N-acetylneuraminate + GD1a <=> CMP + GT1a (R05943, EC 2.4.3.-). Catalysed by alpha-N-acetyl-neuraminate alpha-2,8-sialyltransferase (sialyltransferase 8E): ST8SIA5.
  GM2 <=> GM1. GM1 + H2O <=> GM2 + D-Galactose (R06010, EC 3.2.1.23). Catalysed by beta-galactosidase: GLB1.
  GT1b <=> GQ1b. CMP-N-acetylneuraminate + GT1b <=> CMP + GQ1b (R05950, EC 2.4.99.-). Catalysed by alpha-N-acetyl-neuraminate alpha-2,8-sialyltransferase (sialyltransferase 8E): ST8SIA5.
  Choline phosphate <=> Choline. Choline phosphate + H2O <=> Choline + Orthophosphate (R06871, EC 3.1.3.75). Catalysed by phosphoethanolamine/phosphocholine phosphatase: PHOSPHO1 (306729138).
  Phosphatidylethanolamine <=> Phosphatidate. Phosphatidylethanolamine + H2O <=> Ethanolamine + Phosphatidate (R02051, EC 3.1.4.4). Catalysed by phospholipase D1/2: PLD1; phospholipase D3/4: PLD4.
  D-Glucose 6-phosphate <=> D-Glucose. ATP + D-Glucose <=> ADP + D-Glucose 6-phosphate (R00299, EC 2.7.1.1). Catalysed by hexokinase: LOC306719340, HK1, HK3, HK2.
  D-Glucose 6-phosphate <=> D-Glucose. D-Glucose 6-phosphate + H2O <=> D-Glucose + Orthophosphate (R00303, EC 3.1.3.9). Catalysed by glucose-6-phosphatase: G6PC2, G6PC1.
  D-Glucose 6-phosphate <=> 1D-myo-Inositol 3-phosphate (R07324, EC 5.5.1.4). Catalysed by myo-inositol-1-phosphate synthase: ISYNA1 (306729711).
  D-Ornithine <=> 5-Amino-2-oxopentanoic acid. D-Ornithine + H2O + Oxygen <=> 5-Amino-2-oxopentanoic acid + Ammonia + Hydrogen peroxide (R02457, EC 1.4.3.3). Catalysed by D-amino-acid oxidase: DAO.
  Lactosylceramide <=> Glucosylceramide. Lactosylceramide + H2O <=> Glucosylceramide + D-Galactose (R03355, EC 3.2.1.23). Catalysed by beta-galactosidase: GLB1.
  GM1b <=> GD1c. CMP-N-acetylneuraminate + GM1b <=> CMP + GD1c (R05958). Catalysed by alpha-N-acetyl-neuraminate alpha-2,8-sialyltransferase (sialyltransferase 8E): ST8SIA5.
  Lactosylceramide <=> Lactosylceramide sulfate. 3'-Phosphoadenylyl sulfate + Lactosylceramide <=> Adenosine 3',5'-bisphosphate + Lactosylceramide sulfate (R12960, EC 2.8.2.11). Catalysed by galactosylceramide sulfotransferase: GAL3ST1.
  Lactosylceramide <=> Lactosylceramide sulfate. Lactosylceramide sulfate + H2O <=> Lactosylceramide + Sulfate (R12961, EC 3.1.6.8). Catalysed by arylsulfatase A: ARSA.
  Glutathione <=> Cys-Gly. Glutathione + H2O <=> Cys-Gly + L-Glutamate (R00494, EC 3.4.19.13). Catalysed by gamma-glutamyltranspeptidase / glutathione hydrolase / leukotriene-C4 hydrolase: GGT5 (306726476), GGT1 (306726742).
  Cys-Gly <=> Glycine + L-Cysteine. Cys-Gly + H2O <=> L-Cysteine + Glycine (R00899, EC 3.4.11.2). Catalysed by aminopeptidase N: ANPEP (306719989).
  Glutathione <=> (5-L-Glutamyl)-L-amino acid. Glutathione + L-Amino acid <=> Cys-Gly + (5-L-Glutamyl)-L-amino acid (R01262, EC 2.3.2.2). Catalysed by gamma-glutamyltranspeptidase / glutathione hydrolase / leukotriene-C4 hydrolase: GGT5, GGT1.
  (5-L-Glutamyl)-L-amino acid <=> 5-Oxoproline. (5-L-Glutamyl)-L-amino acid <=> 5-Oxoproline + L-Amino acid (R03749, EC 4.3.2.9). Catalysed by gamma-glutamylcyclotransferase: GGCT.
  Glutathione <=> R-S-Glutathione. RX + Glutathione <=> Halide + R-S-Glutathione (R03522, EC 2.5.1.18). Catalysed by prostaglandin-H2 D-isomerase / glutathione transferase: HPGDS (306718181); glutathione S-transferase kappa 1: GSTK1 (306721136).
  R-S-Glutathione <=> R-S-Cysteinylglycine. R-S-Glutathione + H2O <=> R-S-Cysteinylglycine + L-Glutamate (R03916, EC 2.3.2.2). Catalysed by gamma-glutamyltranspeptidase / glutathione hydrolase / leukotriene-C4 hydrolase: GGT5, GGT1.
  R-S-Cysteinylglycine <=> S-Substituted L-cysteine. R-S-Cysteinylglycine + H2O <=> S-Substituted L-cysteine + Glycine (R04951, EC 3.4.11.2). Catalysed by aminopeptidase N: ANPEP.
  Glutathione disulfide <=> Glutathione. 2 Glutathione + NADP+ <=> Glutathione disulfide + NADPH + H+ (R00115, EC 1.8.1.7). Catalysed by glutathione reductase (NADPH): GSR (306717839).
  Glutathione <=> 5-Oxoproline + Cys-Gly. Glutathione <=> Cys-Gly + 5-Oxoproline (R11861, EC 4.3.2.7). Catalysed by glutathione-specific gamma-glutamylcyclotransferase: CHAC1 (306722320), CHAC2 (306732427).
  Glutathione disulfide <=> Glutathione. Hydrogen peroxide + 2 Glutathione <=> Glutathione disulfide + 2 H2O (R00274, EC 1.11.1.9). Catalysed by glutathione peroxidase: GPX3 (306721741), GPX7 (306723691), GPX1 (306723885), LOC306725293 (306725293), LOC306725294 (306725294), GPX8 (306731296).
  Glutathione disulfide <=> Glutathione. Insulin + 2 Glutathione <=> Reduced insulin + Glutathione disulfide (R02824, EC 1.8.4.2). Catalysed by protein-disulfide reductase (glutathione): TXNDC12 (306723382).
  Glutathione disulfide <=> Glutathione. Protein dithiol + Glutathione disulfide <=> Protein disulfide + 2 Glutathione (R03915, EC 1.8.4.2). Catalysed by protein-disulfide reductase (glutathione): TXNDC12.
  Glutathione disulfide <=> Glutathione. 2 Glutathione + ROOH <=> Glutathione disulfide + H2O + ROH (R12578, EC 1.11.1.27). Catalysed by peroxiredoxin 6: PRDX6.
  Lc4Cer <=> 3'-isoLM1. CMP-N-acetylneuraminate + Lc4Cer <=> CMP + 3'-isoLM1 (R06153, EC 2.4.3.6). Catalysed by N-acetyllactosaminide alpha-2,3-sialyltransferase (sialyltransferase 6): ST3GAL3 (306723581).
  Paragloboside <=> nLc5Cer. UDP-N-acetyl-D-glucosamine + Paragloboside <=> UDP + nLc5Cer (R05975, EC 2.4.1.149). Catalysed by N-acetyllactosaminide beta-1,3-N-acetylglucosaminyltransferase: B3GNT2 (306716334).
  nLc5Cer <=> nLc6Cer. UDP-D-galactose + nLc5Cer <=> UDP + nLc6Cer (R06033, EC 2.4.1.-). Catalysed by beta-1,4-galactosyltransferase 1: B4GALT1; beta-1,4-galactosyltransferase 3: LOC306718773, B4GALT3.
  IV2Fuc-nLc4Cer <=> III3,IV2Fuc-nLc4Cer. GDP-L-fucose + IV2Fuc-nLc4Cer <=> GDP + III3,IV2Fuc-nLc4Cer (R06095, EC 2.4.1.152). Catalysed by 4-galactosyl-N-acetylglucosaminide 3-alpha-L-fucosyltransferase: FUT9 (306732709).
  Paragloboside <=> III3Fuc-nLc4Cer. GDP-L-fucose + Paragloboside <=> GDP + III3Fuc-nLc4Cer (R06025, EC 2.4.1.152). Catalysed by 4-galactosyl-N-acetylglucosaminide 3-alpha-L-fucosyltransferase: FUT9.
  Dolichyl diphosphate <=> Dolichyl phosphate. Dolichyl diphosphate + H2O <=> Dolichyl phosphate + Orthophosphate (R01004, EC 3.6.1.43). Catalysed by dolichyldiphosphatase: DOLPP1 (306727950).
  Pyridoxal <=> Pyridoxal phosphate. Pyridoxal phosphate + H2O <=> Pyridoxal + Orthophosphate (R00173, EC 3.1.3.74). Catalysed by pyridoxal phosphate phosphatase PHOSPHO2: PHOSPHO2.
  P1,P3-Bis(5'-adenosyl) triphosphate <=> ADP. P1,P3-Bis(5'-adenosyl) triphosphate + H2O <=> ADP + AMP (R00187, EC 3.6.1.29). Catalysed by bis(5'-adenosyl)-triphosphatase: FHIT (306724108); ectonucleotide pyrophosphatase/phosphodiesterase family member 4: ENPP4 (306732537).
  L-Asparagine <=> L-Aspartate. L-Asparagine + H2O <=> L-Aspartate + Ammonia (R00485, EC 3.5.1.1). Catalysed by L-asparaginase / beta-aspartyl-peptidase: ASRGL1 (306716245).
  L-Asparagine <=> L-Aspartate. ATP + L-Aspartate + L-Glutamine + H2O <=> AMP + Diphosphate + L-Asparagine + L-Glutamate (R00578, EC 6.3.5.4). Catalysed by asparagine synthase (glutamine-hydrolysing): ASNS (306720854).
  ITP <=> IDP. ITP + H2O <=> IDP + Orthophosphate (R00719, EC 3.6.1.5). Catalysed by apyrase: ENTPD1, ENTPD3, ENTPD8, LOC306727789, LOC306727980.
  IDP <=> IMP. IDP + H2O <=> IMP + Orthophosphate (R00961, EC 3.6.1.5, 3.6.1.6). Catalysed by apyrase: ENTPD1, ENTPD3, ENTPD8, LOC306727789, LOC306727980; ectonucleoside triphosphate diphosphohydrolase 5/6: ENTPD5, ENTPD6.
  Ethanol <=> Acetaldehyde. Ethanol + NADP+ <=> Acetaldehyde + NADPH + H+ (R00746, EC 1.1.1.2). Catalysed by alcohol dehydrogenase (NADP+): AKR1A1.
  Ethanol <=> Acetaldehyde. Ethanol + NAD+ <=> Acetaldehyde + NADH + H+ (R00754, EC 1.1.1.1). Catalysed by S-(hydroxymethyl)glutathione dehydrogenase / alcohol dehydrogenase: LOC306717736.
  Dolichyl phosphate D-mannose <=> GDP-mannose + Dolichyl phosphate. GDP-mannose + Dolichyl phosphate <=> GDP + Dolichyl phosphate D-mannose (R01009, EC 2.4.1.83). Catalysed by dolichol phosphate-mannose biosynthesis regulatory protein: DPM2.
  ADP-ribose <=> D-Ribose 5-phosphate. ADP-ribose + H2O <=> AMP + D-Ribose 5-phosphate (R01054, EC 3.6.1.13, 3.6.1.53). Catalysed by manganese-dependent ADP-ribose/CDP-alcohol diphosphatase: ADPRM (306727020); ADP-ribose diphosphatase / 8-oxo-dGDP phosphatase / ADP-D-ribose pyrophosphorylase: NUDT5 (306718399); ADP-ribose diphosphatase: NUDT9 (306717355).

The pathway described above: Metabolic pathways - Caprimulgus europaeus (Eurasian nightjar)
KEGG pathway ceur01100
